Glycine, serine, alanine, and threonine metabolism in Salmonella enterica subsp enterica serovar Typhi str BL196
Subsystem of AGORA2 Salmonella enterica subsp enterica serovar Typhi str BL196, a genome-scale metabolic model of Salmonella enterica subsp enterica serovar Typhi str BL196, version 2.01. It holds 20 reactions and 37 genes.

reaction | equation | compartment | EC | gene rule | PMID
aspartate kinase, irreversible | L-aspartate + ATP -> 4-Phospho-L-aspartate + ADP | cytosol | - | 1156917.3.2259.peg or 1156917.3.4097.peg or 1156917.3.792.peg | -
aspartate-semialdehyde dehydrogenase | L-Aspartate 4-semialdehyde + Nicotinamide adenine dinucleotide phosphate + hydrogenphosphate <-> 4-Phospho-L-aspartate + proton + Nicotinamide adenine dinucleotide phosphate - reduced | cytosol | 1.2.1.11 | 1156917.3.1035_2.peg | -
Choline sulfate sulfohydrolase | Choline sulfate + Water -> Choline + proton + sulfate | cytosol | 3.1.6.6 | STBL196_RS25555 | -
choline dehydrogenase | Choline + Nicotinamide adenine dinucleotide -> betaine aldehyde + proton + Nicotinamide adenine dinucleotide - reduced | cytosol | 1.1.1.-, 1.1.1.1 | STBL196_RS0123465 or WP_000787713.1 or WP_000864933.1 or STBL196_RS0103345 | -
homoserine dehydrogenase (NADH) | L-homoserine + Nicotinamide adenine dinucleotide <-> L-Aspartate 4-semialdehyde + proton + Nicotinamide adenine dinucleotide - reduced | cytosol | 1.1.1.3 | 1156917.3.2259_1.peg or 1156917.3.792_1.peg | -
homoserine dehydrogenase (NADPH) | L-homoserine + Nicotinamide adenine dinucleotide phosphate <-> L-Aspartate 4-semialdehyde + proton + Nicotinamide adenine dinucleotide phosphate - reduced | cytosol | 1.1.1.3 | 1156917.3.2259.peg or 1156917.3.792.peg | -
homoserine kinase | ATP + L-homoserine -> ADP + proton + O-phosphonato-L-homoserine(2-) | cytosol | 2.7.1.39 | 1156917.3.793_6.peg | -
Threonine Synthase | Water + O-phosphonato-L-homoserine(2-) -> hydrogenphosphate + L-threonine | cytosol | 4.2.3.1 | 1156917.3.794.peg | -
Threonine aldolase | L-threonine -> Acetaldehyde + Glycine | cytosol | - | 1156917.3.3565.peg | -
glycine-cleavage complex | Glycine + proton + Lipoylprotein -> S-Aminomethyldihydrolipoylprotein + Carbon dioxide | cytosol | 1.4.4.2 | STBL196_RS0116560 | -
glycine cleavage complex | S-Aminomethyldihydrolipoylprotein + 5,6,7,8-Tetrahydrofolate -> Dihydrolipolprotein + 5,10-Methylenetetrahydrofolate + Ammonium | cytosol | 2.1.2.10 | (STBL196_RS0116565 and STBL196_RS0116570) or (WP_001028592.1 or STBL196_RS0107560) | -
glycine-cleavage complex | Dihydrolipolprotein + Nicotinamide adenine dinucleotide -> proton + Lipoylprotein + Nicotinamide adenine dinucleotide - reduced | cytosol | 1.8.1.4 | (STBL196_RS0116565 and STBL196_RS0116560) or (unknown gene and STBL196_RS0116565 and unknown gene) or WP_001682083.1 | -
Glycine Hydroxymethyltransferase, Reversible | L-serine + 5,6,7,8-Tetrahydrofolate <-> Glycine + Water + 5,10-Methylenetetrahydrofolate | cytosol | 2.1.2.1 | 1156917.3.2254.peg or 1156917.3.2704.peg | -
glycine C-acetyltransferase irreversible | Acetyl-CoA + Glycine -> L-2-amino-3-oxobutanoic acid + Coenzyme A | cytosol | - | 1156917.3.422_4.peg | -
L-threonine dehydrogenase | Nicotinamide adenine dinucleotide + L-threonine -> L-2-amino-3-oxobutanoic acid + proton + Nicotinamide adenine dinucleotide - reduced | cytosol | 1.1.1.103 | 1156917.3.423.peg | -
L-Threonine Deaminase | L-threonine -> 2-Oxobutanoate + Ammonium | cytosol | 4.3.1.19 | 1156917.3.1375_1.peg or 1156917.3.1376_1.peg or 1156917.3.4442_3.peg or 1156917.3.571_2.peg | -
O-carbamoyl-L-serine ammonia-lyase (decarboxylating; pyruvate-forming) | Water + proton + O-Carbamoyl-L-serine <-> Carbon dioxide + 2 Ammonium + Pyruvate | cytosol | - | WP_000624274.1 or WP_000626388.1 or WP_000443204.1 | -
Phosphoserine Transaminase | 3-phosphonatooxypyruvate(3-) + L-glutamate -> 2-Oxoglutarate + O-Phospho-L-serine | cytosol | 2.6.1.52 | 1156917.3.2648_2.peg | -
Phosphoserine Phosphatase (L-Serine) | Water + O-Phospho-L-serine -> hydrogenphosphate + L-serine | cytosol | 3.1.3.3 | 1156917.3.2412_4.peg or 1156917.3.767_4.peg or 1156917.3.768_4.peg | -
d_Serine deaminase | D-serine -> Ammonium + Pyruvate | cytosol | 4.3.1.18 | WP_000427787.1 or STBL196_RS0116225 | -